Cholesterol metabolism in Clostridium perfringens C str JGS1495
Subsystem of AGORA2 Clostridium perfringens C str JGS1495, a genome-scale metabolic model of Clostridium perfringens C str JGS1495, version 2.01. It holds 5 reactions and 5 genes.

reaction | equation | compartment | EC | gene rule | PMID
Dimethylallyltranstransferase | Dimethylallyl diphosphate + Isopentenyl diphosphate -> Geranyl diphosphate + Diphosphate | cytosol | 2.5.1.1 | unknown gene and CPC_RS08825 and unknown genes | -
Geranyltranstransferase | Geranyl diphosphate + Isopentenyl diphosphate -> Farnesyl diphosphate + Diphosphate | cytosol | 2.5.1.10 | (CPC_RS08825 and unknown genes or CPC_RS08825 | -
Farnesyltranstransferase | Farnesyl diphosphate + Isopentenyl diphosphate -> 2-trans,6-trans,10-trans-geranylgeranyl diphosphate(3-) + Diphosphate | cytosol | 2.5.1.29 | CPC_RS10955 | -
Farnesyltranstransferase (Trans, Trans, Cis-Geranylgeranyl Diphosphate-Generating) | Farnesyl diphosphate + Isopentenyl diphosphate -> Diphosphate + trans,trans,cis-Geranylgeranyl diphosphate | cytosol | 2.5.1.- | CPC_RS03520 or CPC_RS03115 | -
Squalene epoxidase (nad[c]) | H+ + NADH + O2 + squalene -> (S)-2,3-epoxysqualene + H2O + NAD+ | cytosol | - | WP_003452125.1 | -